Cholesterol degradation in an organism or community that the file does not name
Subsystem of P2_D12 (Mvgnu/glyclact), a genome-scale metabolic model of an organism or community that the file does not name. It holds 29 reactions and 3 genes.
The model file names no subsystems; reactions are grouped by the subsystem or pathway that their identifiers have in BiGG, VMH, KEGG or MetaCyc, so a group may be only a fragment of its pathway.

reaction | equation | compartment | EC | gene rule | PMID
MNXR19104 | Chsterol c + NAD+ → Cholest-4-en-3-one + H+ + NADH | cytosol | - | JOLBCOOK_00513 | -
MNXR19061 | Cholest-4-en-3-one + NADH + O2 → H+ + H2O + 26-Hydroxycholest-4-en-3-one + NAD+ | cytosol | - | - | -
CYP2 | 26-Hydroxycholest-4-en-3-one + NAD+ → H+ + NADH + 26-Oxocholest-4-en-3-one | cytosol | - | - | -
CYP3 | H+ + NADH + O2 + 26-Oxocholest-4-en-3-one → 26-Carboxycholest-4-en-3-one + H2O + NAD+ | cytosol | - | - | -
MNXR86378 | ATP + 26-Carboxycholest-4-en-3-one + CoA + 3 H+ → ADP + CoA-cholest-4-en-3-one C8 side chain + Phosphate | cytosol | - | - | -
MNXR87732 | CoA-cholest-4-en-3-one C8 side chain + FAD → CoA-24-ene-cholest-4-en-3-one C8 side chain + FADH2 | cytosol | - | - | -
ECHA191 | CoA-24-ene-cholest-4-en-3-one C8 side chain + H2O ⇌ CoA-24-hydroxy-cholest-4-en-3-one C8 side chain | cytosol | - | - | -
FADB2 | CoA-24-hydroxy-cholest-4-en-3-one C8 side chain + NAD+ → H+ + NADH + CoA-24-one-cholest-4-en-3-one C8 side chain | cytosol | - | - | -
MNXR76950 | CoA + CoA-24-one-cholest-4-en-3-one C8 side chain → CoA-cholest-4-en-3-one C5 side chain + Propanoyl-CoA | cytosol | - | - | -
MNXR87732 | CoA-cholest-4-en-3-one C5 side chain + FAD → CoA-22-ene-cholest-4-en-3-one C5 side chain + FADH2 | cytosol | - | - | -
ECHA192 | CoA-22-ene-cholest-4-en-3-one C5 side chain + H2O ⇌ CoA-22-hydroxy-cholest-4-en-3-one C5 side chain | cytosol | - | - | -
FADB3 | CoA-22-hydroxy-cholest-4-en-3-one C5 side chain + NAD+ → H+ + NADH + CoA-22-one-cholest-4-en-3-one C5 side chain | cytosol | - | - | -
MNXR22325 | CoA + CoA-22-one-cholest-4-en-3-one C5 side chain → Acetyl-CoA + CoA-cholest-4-en-3-one C3 side chain | cytosol | - | - | -
MNXR87738 | CoA-cholest-4-en-3-one C3 side chain + FAD + H+ → CoA-20-ene-cholest-4-en-3-one C5 side chain + FADH2 | cytosol | - | - | -
ECHA193 | CoA-20-ene-cholest-4-en-3-one C5 side chain + H2O ⇌ CoA-20-hydroxy-cholest-4-en-3-one C5 side chain | cytosol | - | - | -
MNXR76960 | CoA-20-hydroxy-cholest-4-en-3-one C5 side chain → Androst-4-ene-3,17-dione + 4 H+ + Propanoyl-CoA | cytosol | - | - | -
MNXR85993 | Androst-4-ene-3,17-dione + NAD+ → Androsta-1,4-diene-3,17-dione + H+ + NADH | cytosol | - | - | -
R09860 | Androsta-1,4-diene-3,17-dione + H+ + NADH + O2 → 9alpha-Hydroxyandrosta-1,4-diene-3,17-dione + H2O + NAD+ | cytosol | - | JOLBCOOK_02942 | -
MNXR19078 | 9alpha-Hydroxyandrosta-1,4-diene-3,17-dione → Secophenol | cytosol | - | - | -
MNXR75761 | Secophenol + Reduced FMN + O2 → 3,4-Dihydroxy-9,10-secoandrosta-1,3,5(10)-triene-9,17-dione + FMN C17H19N4O9P + H2O | cytosol | - | - | -
R04597 | 3,4-Dihydroxy-9,10-secoandrosta-1,3,5(10)-triene-9,17-dione + O2 → 9,10-disecoandrosta-1(10),2-dien-4-oate | cytosol | - | - | -
MNXR76953 | 9,10-disecoandrosta-1(10),2-dien-4-oate + H2O → (2Z,4Z)-2-Hydroxyhexa-2,4-dienoic acid + 3-[(3aS,4S,7aS)-7a-Methyl-1,5-dioxo-octahydro-1H-inden-4-yl]propanoic acid | cytosol | - | JOLBCOOK_00314 | -
R09960 | H2O + (2Z,4Z)-2-Hydroxyhexa-2,4-dienoic acid → 4-Hydroxy-2-oxohexanoic acid + H+ | cytosol | - | - | -
HIPA | H+ + 3-[(3aS,4S,7aS)-7a-Methyl-1,5-dioxo-octahydro-1H-inden-4-yl]propanoic acid + NADH → 3-[(3aS,4S,7aS)-7a-Methyl-1-hydroxy-5-oxo-octahydro-1H-inden-4-yl]propanoic acid + NAD+ | cytosol | - | - | -
IPDAB | 3-[(3aS,4S,7aS)-7a-Methyl-1-hydroxy-5-oxo-octahydro-1H-inden-4-yl]propanoic acid + ATP + CoA + 3 H+ → 5-hydroxy-3-[(3aS,4S,5R,7aS)-7a-methyl-1,5-dioxo-octahydro-1H-inden-4-yl]propanoyl-CoA + AMP + Diphosphate | cytosol | - | - | -
MNXR87739 | 5-hydroxy-3-[(3aS,4S,5R,7aS)-7a-methyl-1,5-dioxo-octahydro-1H-inden-4-yl]propanoyl-CoA + FAD → FADH2 + (2E)-3-[(3aS,4S,5R,7aS)-5-hydroxy-7a-methyl-1-oxo-octahydro-1H-inden-4-yl]prop-2-enoyl-CoA | cytosol | - | - | -
MNXR84970 | H2O + (2E)-3-[(3aS,4S,5R,7aS)-5-hydroxy-7a-methyl-1-oxo-octahydro-1H-inden-4-yl]prop-2-enoyl-CoA → 3-[(3aS,4S,5R,7aS)-5-hydroxy-7a-methyl-1-oxo-octahydro-1H-inden-4-yl]-3-hydroxypropanoyl-CoA | cytosol | - | - | -
MNXR22345 | 3-[(3aS,4S,5R,7aS)-5-hydroxy-7a-methyl-1-oxo-octahydro-1H-inden-4-yl]-3-hydroxypropanoyl-CoA + NAD+ → H+ + 3-[(3aS,4S,5R,7aS)-5-hydroxy-7a-methyl-1-oxo-octahydro-1H-inden-4-yl]-3-oxopropanoyl-CoA + NADH | cytosol | - | - | -
HIAA | H2O + 3-[(3aS,4S,5R,7aS)-5-hydroxy-7a-methyl-1-oxo-octahydro-1H-inden-4-yl]-3-oxopropanoyl-CoA → Acetyl-CoA + 3-[(3aS,4S,5R,7aS)-5-hydroxy-7a-methyl-1-oxo-octahydro-1H-indene-4-carboxylate | cytosol | - | - | -

Genes: JOLBCOOK_00513, JOLBCOOK_00314, JOLBCOOK_02942